ccme_p (ZOROLOLO/Chroococcidiopsis_GEM): S-methyl-5-thio-alpha-D-ribose 1-phosphate degradation II
Organism: an organism or community that the file does not name
3 reactions and 4 genes.

reaction | equation | compartment | EC | gene rule | PMID
rxn03057_c0: 5-Methylthio-5-deoxy-D-ribose-1-phosphate ketol-isomerase | methylthioribose-1-phosphate <=> methylthioribulose-1-phosphate | cytosol | 5.3.1.23 | NZ_CP083761_1_969 | -
rxn05733_c0: O3-acetyl-L-serine:thiosulfate 2-amino-2-carboxyethyltransferase (reducing, L-cysteine-forming) | O-Acetyl-L-serine + H2S2O3 + trdrd => H+ + Acetate + L-Cysteine + Sulfite + trdox | cytosol | 2.5.1.47 | NZ_CP083761_1_114 or NZ_CP083761_1_3855 or NZ_CP083761_1_5381 | -
rxn39251_c0: S-methyl-5-thioribose-1-phosphate isomerase | 5-Deoxyribose-1-phosphate <=> 5-deoxy-D-ribulose-1-phosphate-c0 | cytosol | 5.3.1.23 | NZ_CP083761_1_969 | -